One subsystem of AOryzifermentans (Anna-cell/mimeco), a genome-scale metabolic model of an organism or community that the file does not name: 18 reactions and 6 genes.

1. (S)-malate:NAD+ oxidoreductase, EC 1.1.1.37
   NAD + L-Malate ⇌ H+ + NADH + Oxaloacetate  (cytosol)
   KEGG R00342; MetaNetX MNXR101439

2. 2-phospho-D-glycerate hydro-lyase (phosphoenolpyruvate-forming), EC 4.2.1.11
   2-Phospho-D-glycerate ⇌ H2O + Phosphoenolpyruvate  (cytosol)
   Genes: WP_035351467.1
   KEGG R00658; MetaNetX MNXR97932

3. D-Fructose-1,6-bisphosphate 1-phosphohydrolase, EC 3.1.3.11
   H2O + D-fructose-1,6-bisphosphate → Phosphate + D-fructose-6-phosphate  (cytosol)
   Genes: WP_006115935.1
   KEGG R00762; MetaNetX MNXR106670

4. D-glucose-6-phosphate aldose-ketose-isomerase, EC 5.3.1.9
   D-glucose-6-phosphate ⇌ D-fructose-6-phosphate  (cytosol)
   KEGG R00771; MetaNetX MNXR106678

5. beta-D-Glucose 6-phosphate ketol-isomerase, EC 5.3.1.9
   beta-D-Glucose 6-phosphate ⇌ D-fructose-6-phosphate  (cytosol)

6. D-fructose-1,6-bisphosphate D-glyceraldehyde-3-phosphate-lyase (glycerone-phosphate-forming), EC 4.1.2.13, 4.1.2.7
   D-fructose-1,6-bisphosphate ⇌ Glycerone-phosphate + Glyceraldehyde3-phosphate  (cytosol)
   KEGG R01068; MetaNetX MNXR99459

7. D-glyceraldehyde-3-phosphate aldose-ketose-isomerase, EC 5.3.1.1
   Glyceraldehyde3-phosphate ⇌ Glycerone-phosphate  (cytosol)
   Genes: WP_089178954.1
   KEGG R01015; MetaNetX MNXR104918

8. Sedoheptulose 1,7-bisphosphate D-glyceraldehyde-3-phosphate-lyase, EC 4.1.2.13, 4.1.2.7
   Sedoheptulose 1,7-bisphosphate ⇌ Glycerone-phosphate + D-Erythrose4-phosphate  (cytosol)
   KEGG R01829; MetaNetX MNXR99461

9. D-Fructose 1-phosphate D-glyceraldehyde-3-phosphate-lyase, EC 4.1.2.13, 4.1.2.7
   D-fructose-1-phosphate ⇌ Glycerone-phosphate + D-Glyceraldehyde  (cytosol)
   KEGG R02568; MetaNetX MNXR99460

10. beta-D-fructose-1,6-bisphosphate D-glyceraldehyde-3-phosphate-lyase (glycerone-phosphate-forming), EC 4.1.2.13, 4.1.2.7
   1,6-di-O-phosphonato-beta-D-fructofuranose ⇌ Glycerone-phosphate + Glyceraldehyde3-phosphate  (cytosol)

11. D-Glyceraldehyde-3-phosphate:NAD+ oxidoreductase(phosphorylating), EC 1.2.1.12
   Phosphate + NAD + Glyceraldehyde3-phosphate ⇌ H+ + NADH + 1,3-Bisphospho-D-glycerate  (cytosol)
   Genes: WP_006116628.1
   KEGG R01061; MetaNetX MNXR100040

12. ATP:3-phospho-D-glycerate 1-phosphotransferase, EC 2.7.2.3
   ATP + 3-Phosphoglycerate ⇌ ADP + 1,3-Bisphospho-D-glycerate  (cytosol)
   Genes: WP_006116627.1
   KEGG R01512; MetaNetX MNXR102538

13. 2-Phospho-D-glycerate 2,3-phosphomutase, EC 5.4.2.12
   2-Phospho-D-glycerate ⇌ 3-Phosphoglycerate  (cytosol)
   Genes: WP_089178852.1
   KEGG R01518; MetaNetX MNXR102547

14. alpha-D-Glucose 6-phosphate ketol-isomerase, EC 5.3.1.9
   D-glucose-6-phosphate ⇌ beta-D-Glucose 6-phosphate  (cytosol)

15. 3-Phospho-D-erythronate hydro-lyase, EC 4.2.1.11
   3-Phospho-D-erythronate ⇌ H2O + Phosphoenol-4-deoxy-3-tetrulosonate  (cytosol)
   Genes: WP_035351467.1
   KEGG R04206; MetaNetX MNXR108733

16. alpha-D-Glucose 6-phosphate ketol-isomerase, EC 5.3.1.9
   6-O-phosphonato-alpha-D-glucopyranose ⇌ 6-O-phosphonato-beta-D-fructofuranose  (cytosol)

17. beta-D-Fructose 1,6-bisphosphate 1-phosphohydrolase, EC 3.1.3.11
   H2O + 1,6-di-O-phosphonato-beta-D-fructofuranose → Phosphate + 6-O-phosphonato-beta-D-fructofuranose  (cytosol)
   Genes: WP_006115935.1

18. Fructose-bisphosphatase, EC 3.1.3.11
   H2O + 1,6-di-O-phosphonato-beta-D-fructofuranose → Phosphate + D-fructose-6-phosphate  (cytosol)
   Genes: WP_006115935.1

Subsystem: gluconeogenesis III